Path2Models BMID000000142163: Benzoate degradation
Organism: Turneriella parva (strain ATCC BAA-1111 / DSM 21527 / NCTC 11395 / H)
4 reactions and 12 genes.
The model assigns no subsystems; reactions are grouped by the KEGG pathway of their KEGG reaction, so a group may be only a fragment of its pathway. Arrows are two-way because the pipeline did not curate directions.

1. (S)-3-Hydroxybutanoyl-CoA hydro-lyase (MNXR1863_i), EC 4.2.1.-, 4.2.1.116, 4.2.1.17, 4.2.1.55
   H2O + crotonoyl-CoA(4-) <-> (S)-3-hydroxybutanoyl-CoA(4-)  (intracellular)
   Genes: Turpa_0400 or Turpa_2144 or Turpa_4152

2. (S)-3-Hydroxybutanoyl-CoA:NADP+ oxidoreductase (MNXR5688_i), EC 1.1.1.157, 1.1.1.35
   H(+) + acetoacetyl-CoA(4-) + NADPH <-> (S)-3-hydroxybutanoyl-CoA(4-) + NADP(+)  (intracellular)
   Genes: Turpa_0671 or Turpa_3978

3. Acetyl-CoA:acetyl-CoA C-acetyltransferase (MNXR341_i), EC 2.3.1.16, 2.3.1.9
   CoA + acetoacetyl-CoA(4-) <-> 2 acetyl-CoA(4-)  (intracellular)
   Genes: Turpa_1949 or Turpa_2525 or Turpa_2767 or Turpa_3630 or Turpa_3631 or Turpa_3979

4. R03966 (MNXR59574_i), EC 5.3.2.-, 5.3.2.6
   (3E)-2-oxohex-3-enedioate <-> (3E)-2-oxohex-3-enedioate  (intracellular)
   Genes: Turpa_0860

Genes: Turpa_0400, Turpa_2144, Turpa_4152, Turpa_1949, Turpa_2525, Turpa_2767, Turpa_3630, Turpa_3631, Turpa_3979, Turpa_0671, Turpa_3978, Turpa_0860